Pathway: Streptomycin biosynthesis - Stenotrophomonas sp. SBJS02
KEGG pathway stej00521
Organism: Stenotrophomonas sp. SBJS02 (Prokaryotes > Bacteria > other Gammaproteobacteria > Stenotrophomonas)
Genes are placed on KEGG's reference pathway by orthology. The organism may not use every step.
Class: Metabolism > Biosynthesis of other secondary metabolites

[dTDP-L-Rha biosynthesis, Glc-1P => dTDP-L-Rha (module M00793, complete in this genome)]
Step 1: D-Glucose 1-phosphate => dTDP-glucose. dTTP + D-Glucose 1-phosphate <=> Diphosphate + dTDP-glucose (R02328, EC 2.7.7.24). Catalysed by glucose-1-phosphate thymidylyltransferase: rfbA (FQS62_002815).
Step 2: dTDP-glucose => dTDP-4-oxo-6-deoxy-D-glucose. dTDP-glucose <=> dTDP-4-oxo-6-deoxy-D-glucose + H2O (R06513, EC 4.2.1.46). Catalysed by dTDP-glucose 4,6-dehydratase: rfbB (FQS62_002810).
Step 3: dTDP-4-oxo-6-deoxy-D-glucose <=> dTDP-4-dehydro-beta-L-rhamnose (R06514, EC 5.1.3.13). Catalysed by dTDP-4-dehydrorhamnose 3,5-epimerase: rfbC (FQS62_002820).
Step 4: dTDP-4-dehydro-beta-L-rhamnose => dTDP-L-rhamnose. dTDP-L-rhamnose + NADP+ <=> dTDP-4-dehydro-beta-L-rhamnose + NADPH + H+ (R02777, EC 1.1.1.133). Catalysed by dTDP-4-dehydrorhamnose reductase: rfbD (FQS62_002825).

[Further reactions]
- D-Glucose 1-phosphate <=> D-Glucose 6-phosphate (R08639, EC 5.4.2.2). Catalysed by phosphomannomutase / phosphoglucomutase: FQS62_001615, FQS62_002840.
- 1D-myo-Inositol 3-phosphate => myo-Inositol. 1D-myo-Inositol 3-phosphate + H2O <=> myo-Inositol + Orthophosphate (R01187, EC 3.1.3.25). Catalysed by myo-inositol-1(or 4)-monophosphatase: FQS62_015365.
- D-Glucose => D-Glucose 6-phosphate. ATP + D-Glucose <=> ADP + D-Glucose 6-phosphate (R00299, EC 2.7.1.2). Catalysed by glucokinase: glk (FQS62_008645), FQS62_009995, FQS62_018925.

[Modules complete in this genome]
- dTDP-L-Rha biosynthesis, Glc-1P => dTDP-L-Rha (M00793)
